One subsystem of EMBL GEMs Rhodobaca barguzinensis alga05, a genome-scale metabolic model of Rhodobaca barguzinensis alga05: 13 reactions and 10 genes.
The model file names no subsystems; reactions are grouped by the subsystem or pathway that their identifiers have in BiGG, VMH, KEGG or MetaCyc, so a group may be only a fragment of its pathway.

- 4-Hydroxybenzoate + H+ + Nicotinamide adenine dinucleotide phosphate - reduced + O2 => H2O + Nicotinamide adenine dinucleotide phosphate + 3,4-Dihydroxybenzoate in the cytosol. 4 hydroxybenzoate NADPHoxygen oxidoreductase  3 hydroxylating (EC 1.14.13.33), encoded by WP_071480250.1.
- O2 + 3,4-Dihydroxybenzoate => 2 H+ + Cis,cis-Butadiene-1,2,4-tricarboxylate in the cytosol. Protocatechuate 3 4 dioxygenase (EC 1.13.11.3), encoded by WP_071480245.1 and WP_071480246.1.
- H+ + Cis,cis-Butadiene-1,2,4-tricarboxylate => 4-Carboxymuconolactone in the cytosol. MUCCY kt (EC 5.5.1.2), encoded by WP_071480248.1.
- H+ + 4-Carboxymuconolactone => CO2 + 5-Oxo-4,5-dihydrofuran-2-acetate in the cytosol. 4CMLCL kt (EC 4.1.1.44), encoded by WP_071480244.1.
- H2O + 5-Oxo-4,5-dihydrofuran-2-acetate => H+ + 3-Oxoadipate in the cytosol. 3-oxoadipate enol-lactone hydrolase (EC 3.1.1.24), encoded by WP_071479315.1 or WP_071480239.1.
- Succinyl-CoA + 3-Oxoadipate => 3-Oxoadipyl-CoA + Succinate in the cytosol. 3-oxoadipate CoA-transferase (EC 2.8.3.6), no gene assigned.
- ATP + Coenzyme A + 3,4-Dihydroxy-trans-cinnamate => AMP + Diphosphate + Caffeoyl-CoA in the cytosol. Feruloyl coenzyme A synthetase  AMP forming (EC 6.2.1.12), encoded by WP_071481988.1.
- H2O + Caffeoyl-CoA => Acetyl-CoA + 3,4-dihydroxybenzaldehyde in the cytosol. Enoyl CoA hydratasealdolase, no gene assigned.
- H2O + Nicotinamide adenine dinucleotide + 3,4-dihydroxybenzaldehyde => 2 H+ + Nicotinamide adenine dinucleotide - reduced + 3,4-Dihydroxybenzoate in the cytosol. VNDH 3, encoded by WP_071480255.1.
- 3-Dehydroshikimate => H2O + 3,4-Dihydroxybenzoate in the cytosol. Dehydroshikimate dehydratase (EC 4.2.1.118), encoded by WP_071479866.1.
- ATP + Coenzyme A + Ferulate => AMP + Diphosphate + Feruloyl-CoA in the cytosol. Feruloyl coenzyme A synthetase  AMP forming (EC 6.2.1.34), encoded by WP_071481988.1.
- H2O + Feruloyl-CoA => Acetyl-CoA + Vanillin in the cytosol. Enoyl coa hydratasealdolase (EC 4.1.2.41), no gene assigned.
- H2O + Nicotinamide adenine dinucleotide + Vanillin => 2 H+ + Nicotinamide adenine dinucleotide - reduced + Vanillate in the cytosol. VanillinNAD oxidoreductase (EC 1.2.1.67), encoded by WP_071480255.1.

Genes: WP_071480244.1, WP_071480250.1, WP_071481988.1, WP_071479866.1, WP_071480248.1, WP_071479315.1, WP_071480239.1, WP_071480245.1, WP_071480246.1, WP_071480255.1

Subsystem: Aromatic Compounds Degradation, B Ketoadipate pathway